Lactobacillus helveticus strain Lh 23 (Tjmoutinho/Lactobacillus): Tryptophan metabolism
Organism: Lactobacillus helveticus
6 reactions and 3 genes.
The model file names no subsystems; reactions are grouped by the subsystem or pathway that their identifiers have in BiGG, VMH, KEGG or MetaCyc, so a group may be only a fragment of its pathway.

1. 5-Hydroxykynurenamine decarboxy-lyase, EC 4.1.1.28
   CO2 + 5-Hydroxykynurenamine ⇌ H+ + 5-Hydroxykynurenine  (cytosol)
   Genes: 1587__SBML_DOTSBML_DOT__peg.2515

2. L-Tryptophan decarboxy-lyase, EC 4.1.1.105, 4.1.1.28
   L-Tryptophan + H+ → CO2 + Tryptamine  (cytosol)
   Genes: 1587__SBML_DOTSBML_DOT__peg.2515

3. rxn03366, EC 1.2.1.-
   H2O + NADP + 5-(2'-Formylethyl)-4,6-dihydroxypicolinate ⇌ NADPH + 2 H+ + 5-(2'-Carboxyethyl)-4,6-dihydroxypicolinate  (cytosol)
   Genes: 1587__SBML_DOTSBML_DOT__peg.706

4. rxn03365, EC 1.2.1.-
   H2O + NAD + 5-(2'-Formylethyl)-4,6-dihydroxypicolinate ⇌ NADH + 2 H+ + 5-(2'-Carboxyethyl)-4,6-dihydroxypicolinate  (cytosol)
   Genes: 1587__SBML_DOTSBML_DOT__peg.706

5. 5-Hydroxy-L-tryptophan decarboxy-lyase, EC 4.1.1.28
   H+ + 5-Hydroxy-L-tryptophan ⇌ CO2 + Serotonin  (cytosol)
   Genes: 1587__SBML_DOTSBML_DOT__peg.2515

6. Indole-3-acetamide amidohydrolase, EC 3.5.1.4
   H2O + Indole-3-acetamide → NH3 + Indoleacetate  (cytosol)
   Genes: 1587__SBML_DOTSBML_DOT__peg.1913

Genes: 1587__SBML_DOTSBML_DOT__peg.2515, 1587__SBML_DOTSBML_DOT__peg.706, 1587__SBML_DOTSBML_DOT__peg.1913